1108812.3 (emmamglass/ProbioticsAndWomensHealth): Penicillin and cephalosporin biosynthesis
Organism: Mycobacterium longobardum
3 reactions and 3 genes.
The model file names no subsystems; reactions are grouped by the subsystem or pathway that their identifiers have in BiGG, VMH, KEGG or MetaCyc, so a group may be only a fragment of its pathway.
Gene identifiers with a prefix, such as psuu:Psuf_059700, appear to be sequence matches in KEGG and can belong to other species.

- H2O + 3 ATP + L-Cysteine + L-Valine + L-2-Aminoadipate -> 3 PPi + 3 AMP + 6 H+ + ACV in the cytosol. N-(5-Amino-5-Carboxypentanoyl)-L-Cysteinyl-D-Valine Synthase (EC 6.3.2.26), encoded by psuu:Psuf_059700.
- ACV + O2 -> Isopenicillin N + 2 H2O in the cytosol. rxn03327 (EC 1.21.3.1), encoded by psuu:Psuf_059690.
- Cephalosporin C + H2O <-> Deacetylcephalosporin C + Acetate + H+ in the cytosol. Cephalosporin-C acetylhdrolase (EC 3.1.1.41), encoded by mts:MTES_2054.